SRR9206274.asm1 (Gibbons-Lab/2021_microbiome_course_data): Selenoamino acid metabolism
Organism: an organism or community that the file does not name
6 reactions and 6 genes.
The model file names no subsystems; reactions are grouped by the subsystem or pathway that their identifiers have in BiGG, VMH, KEGG or MetaCyc, so a group may be only a fragment of its pathway.

reaction | equation | compartment | EC | gene rule | PMID
Se-Adenosylselenohomocysteine hydrolase | H2O + Se-Adenosylselenohomocysteine → Adenosine + Selenohomocysteine | cytosol | 3.3.1.1 | k141_109_118 | -
Se-Adenosylselenohomocysteine hydrolase | H2O + Se-Adenosylselenohomocysteine ⇌ Adenosine + Selenohomocysteine | cytosol | 3.3.1.1 | k141_109_118 | -
Selenate adenylyltransferase | ATP + H+ + Selenate → Adenylylselenate + Diphosphate | cytosol | 2.7.7.4 | k141_83_104 or (k141_83_105 and k141_83_106) | -
Adenylyl-selenate kinase | Adenylylselenate + ATP → 3'-Phosphoadenylylselenate + ADP + H+ | cytosol | 2.7.1.25 | k141_83_104 or (k141_83_105 and k141_83_106) | -
O3-Acetyl-L-serine acetate-lyase (adding hydrogen sulfide), cytosol | O-Acetyl-L-serine + Selenide → Acetate + Selenocysteine | cytosol | 2.5.1.47 | k141_18_50 | -
Selenocysteine lyase (nadph) | NADPH + Selenocysteine → L-Alanine + NADP+ + Selenide | cytosol | - | k141_40_33 | -